L-Cysteine Degradation (SMP0500292)

Organism: Bacteroides fluxus YIT 12057
Category: Metabolite Pathway / Metabolic
Propagated by homology from SMP0002122

Description:
The degradation of cysteine starts with L-cysteine reacting with l-cysteine desulfhydrase resulting in the release of a hydrogen sulfide, a hydrogen ion and a a 2-aminoprop-2-enoate. The latter compound in turn reacts spontaneously to form a 2-iminopropanoate. This compound in turn reacts spontaneously with water and a hydrogen ion resulting in the release of ammonium and pyruvate.